Metabolite Repair in an organism or community that the file does not name
Subsystem of SRR9206155.asm1 (Gibbons-Lab/2021_microbiome_course_data), a genome-scale metabolic model of an organism or community that the file does not name. It holds 8 reactions and 2 genes.
The model file names no subsystems; reactions are grouped by the subsystem or pathway that their identifiers have in BiGG, VMH, KEGG or MetaCyc, so a group may be only a fragment of its pathway.

- H2O + Nicotinamide adenine dinucleotide - reduced -> (R)-NADHX in the cytosol. NADH hydratase, encoded by k141_112_74 (can also be spontaneous).
- Adenosine 5'-(3-{5-[(2S)-5-carbamoyl-2-hydroxy-3,4-dihydropyridin-1-yl]-5-deoxy-?-D-ribofuranosyl} dihydrogen diphosphate) <-> (R)-NADHX in the cytosol. NADHX epimerase, encoded by k141_62_68.
- H2O + Nicotinamide adenine dinucleotide - reduced -> Adenosine 5'-(3-{5-[(2S)-5-carbamoyl-2-hydroxy-3,4-dihydropyridin-1-yl]-5-deoxy-?-D-ribofuranosyl} dihydrogen diphosphate) in the cytosol. NADH hydratase, encoded by k141_112_74 (can also be spontaneous).
- ADP + Adenosine 5'-(3-{5-[(2S)-5-carbamoyl-2-hydroxy-3,4-dihydropyridin-1-yl]-5-deoxy-?-D-ribofuranosyl} dihydrogen diphosphate) -> AMP + H+ + Nicotinamide adenine dinucleotide - reduced + Phosphate in the cytosol. NADHX dehydratase, encoded by k141_62_68.
- H2O + Nicotinamide adenine dinucleotide phosphate - reduced -> (R)-NADPHX in the cytosol. NADPH hydratase, encoded by k141_112_74 (can also be spontaneous).
- (R)-NADPHX <-> (S)-NADPHX in the cytosol. NADPHX epimerase, encoded by k141_62_68.
- ADP + (S)-NADPHX -> AMP + H+ + Nicotinamide adenine dinucleotide phosphate - reduced + Phosphate in the cytosol. NADPHX dehydratase, encoded by k141_62_68.
- H2O + Nicotinamide adenine dinucleotide phosphate - reduced -> (S)-NADPHX in the cytosol. NADPH hydratase, encoded by k141_112_74 (can also be spontaneous).